Naphthalene degradation in Ligilactobacillus salivarius
Subsystem of Lactobacillus salivarius strain KLW006 (Tjmoutinho/Lactobacillus), a genome-scale metabolic model of Ligilactobacillus salivarius. It holds 7 reactions and 3 genes.
The model file names no subsystems; reactions are grouped by the subsystem or pathway that their identifiers have in BiGG, VMH, KEGG or MetaCyc, so a group may be only a fragment of its pathway.

1. rxn04723 (rxn04723_c), EC 1.2.1.-
   H2O + NAD + 3-Methylsalicylaldehyde ⇌ NADH + 2 H+ + 3-Methylsalicylate  (cytosol)
   Genes: 1624__SBML_DOT`SBML_DOT__peg_._120

2. (2-naphthyl)methanol:NAD+ oxidoreductase (rxn04736_c), EC 1.1.1.1
   NAD + (2-Naphthyl)methanol ⇌ NADH + H+ + 2-Naphthaldehyde  (cytosol)
   Genes: 1624__SBML_DOT`SBML_DOT__peg_._455 or 1624__SBML_DOT`SBML_DOT__peg_._57

3. rxn04737 (rxn04737_c), EC 1.2.1.-
   H2O + NAD + 2-Naphthaldehyde ⇌ NADH + 2 H+ + 2-Naphthoic acid  (cytosol)
   Genes: 1624__SBML_DOT`SBML_DOT__peg_._120

4. salicylaldehyde:NAD+ oxidoreductase (rxn02107_c), EC 1.2.1.-, 1.2.1.65
   H2O + NAD + Salicylaldehyde ⇌ NADH + 2 H+ + SALC  (cytosol)
   Genes: 1624__SBML_DOT`SBML_DOT__peg_._120

5. 1-hydroxymethylnaphthalene:NAD+ oxidoreductase (rxn04726_c), EC 1.1.1.1
   NAD + 1-Naphthalenemethanol ⇌ NADH + H+ + 1-Naphthaldehyde  (cytosol)
   Genes: 1624__SBML_DOT`SBML_DOT__peg_._455 or 1624__SBML_DOT`SBML_DOT__peg_._57

6. rxn04727 (rxn04727_c), EC 1.2.1.-
   H2O + NAD + 1-Naphthaldehyde ⇌ NADH + 2 H+ + 1-Naphthoic acid  (cytosol)
   Genes: 1624__SBML_DOT`SBML_DOT__peg_._120

7. rxn04744 (rxn04744_c), EC 1.2.1.-
   H2O + NAD + 4-Hydroxymethylsalicylaldehyde ⇌ NADH + 2 H+ + 4-Hydroxymethylsalicylate  (cytosol)
   Genes: 1624__SBML_DOT`SBML_DOT__peg_._120

Genes: 1624__SBML_DOT`SBML_DOT__peg_._120, 1624__SBML_DOT`SBML_DOT__peg_._455, 1624__SBML_DOT`SBML_DOT__peg_._57